Thiamine metabolism in Francisella tularensis subsp. tularensis
Subsystem of 119856.8 (emmamglass/PATHGENN), a genome-scale metabolic model of Francisella tularensis subsp. tularensis. It holds 5 reactions and 5 genes.
The model file names no subsystems; reactions are grouped by the subsystem or pathway that their identifiers have in BiGG, VMH, KEGG or MetaCyc, so a group may be only a fragment of its pathway.
The model names genes by KEGG entries, such as ftd:AS84_1663. These are probably homologs, not this organism's own genes.

reaction | equation | compartment | EC | gene rule | PMID
rxn27845_c: 1-Deoxy-D-Xylulose-5-Phosphate Synthase | Pyruvate + Glyceraldehyde3-phosphate + H+ → 1-deoxy-D-xylulose5-phosphate + CO2 | cytosol | 2.2.1.7 | ftd:AS84_1663 | -
rxn31983_c: Hydroxyethylthiazole Kinase | 4-Methyl-5--2-hydroxyethyl-thiazole + ATP ⇌ 4-Methyl-5--2-phosphoethyl-thiazole + ADP + H+ | cytosol | 2.7.1.50 | agn:AFK25_07780 | -
rxn33098_c: Rxnqt-4191.D | Thiamine phosphate + H2O → Thiamin + Phosphate + H+ | cytosol | 3.1.3.-, 3.1.3.100, 3.1.3.2 | ftn:FTN_0574 or psuu:Psuf_007680 | -
rxn32226_c: Thiamine Pyrophosphokinase | ATP + Thiamin ⇌ AMP + TPP + H+ | cytosol | 2.7.6.2 | ftu:FTT_1316c | -
rxn31790_c: Thiamin Diphosphate Phosphohydrolase | TPP + H2O ⇌ Phosphate + H+ + Thiamine phosphate | cytosol | 3.6.1.15 | ftn:FTN_0574 or psuu:Psuf_007680 | -